Pathway: Tryptophan metabolism - Clostridium botulinum A2
KEGG pathway cby00380
Organism: Clostridium botulinum A2 (Prokaryotes > Bacteria > Clostridia > Clostridium)
Derived from the reference map by orthology, which does not show that the pathway is active here.
Class: Metabolism > Amino acid metabolism

Reactions
  Indole-3-acetaldehyde => Indole-3-acetate. Indole-3-acetaldehyde + NAD+ + H2O <=> Indole-3-acetate + NADH + H+ (R02678, EC 1.2.1.3). Catalysed by aldehyde dehydrogenase (NAD+): CLM_1257.
  Indolepyruvate => (R)-(Indol-3-yl)lactate. (R)-(Indol-3-yl)lactate + NAD+ <=> Indolepyruvate + NADH + H+ (R12256, EC 1.1.1.110). Catalysed by aromatic 2-oxoacid reductase: ldhA (CLM_3717).
  3-Hydroxykynurenamine => 4,8-Dihydroxyquinoline. 3-Hydroxykynurenamine + Oxygen <=> 4,8-Dihydroxyquinoline + Ammonia + Hydrogen peroxide (R04907, EC 1.4.3.4). Catalysed by monoamine oxidase: CLM_1349.
  2-Oxoadipate => Glutaryl-CoA. 2-Oxoadipate + CoA + NAD+ <=> Glutaryl-CoA + CO2 + NADH + H+ (R01933, EC 1.2.1.-). Catalysed by dihydrolipoyl dehydrogenase: lpdA (CLM_0819), acoL (CLM_1875).
  Acetoacetyl-CoA => Acetyl-CoA. 2 Acetyl-CoA <=> CoA + Acetoacetyl-CoA (R00238, EC 2.3.1.9). Catalysed by acetyl-CoA C-acetyltransferase: CLM_3612.
  5-Hydroxykynurenamine => 4,6-Dihydroxyquinoline. 5-Hydroxykynurenamine + H2O + Oxygen <=> 4,6-Dihydroxyquinoline + Ammonia + Hydrogen peroxide + H2O (R04908, EC 1.4.3.4). Catalysed by monoamine oxidase: CLM_1349.
  Serotonin => 5-Hydroxyindoleacetaldehyde. Serotonin + H2O + Oxygen <=> 5-Hydroxyindoleacetaldehyde + Ammonia + Hydrogen peroxide (R02908, EC 1.4.3.4). Catalysed by monoamine oxidase: CLM_1349.
  5-Hydroxyindoleacetaldehyde => 5-Hydroxyindoleacetate. 5-Hydroxyindoleacetaldehyde + NAD+ + H2O <=> 5-Hydroxyindoleacetate + H+ + NADH (R04903, EC 1.2.1.3). Catalysed by aldehyde dehydrogenase (NAD+): CLM_1257.
  Tryptamine => Indole-3-acetaldehyde. Tryptamine + H2O + Oxygen <=> Indole-3-acetaldehyde + Ammonia + Hydrogen peroxide (R02173, EC 1.4.3.4). Catalysed by monoamine oxidase: CLM_1349.
